Lactobacillus plantarum 16 (Tjmoutinho/Lactobacillus): Vitamin B6 metabolism
Organism: Lactiplantibacillus plantarum 16
7 reactions and 4 genes.
The model file names no subsystems; reactions are grouped by the subsystem or pathway that their identifiers have in BiGG, VMH, KEGG or MetaCyc, so a group may be only a fragment of its pathway.

reaction | equation | compartment | EC | gene rule | PMID
rxn01331_c: D-erythrose 4-phosphate:NAD+ oxidoreductase | H2O + NAD + D-Erythrose4-phosphate => NADH + 2 H+ + 4-Phosphoerythronate | cytosol | 1.2.1.72 | 1327988_._3_._peg_._641 | -
rxn00124_c: ATP:pyridoxal 5'-phosphotransferase | ATP + Pyridoxal <=> ADP + Pyridoxal phosphate + H+ | cytosol | 2.7.1.35 | 1327988_._3_._peg_._511 | -
rxn03446_c: O-Phospho-4-hydroxy-L-threonine phospho-lyase (adding water) | H2O + 4-(Phosphonooxy)-threonine => Phosphate + 4-Hydroxy-L-threonine | cytosol | 4.2.3.1 | 1327988_._3_._peg_._2239 | -
rxn01396_c: ATP:pyridoxine 5'-phosphotransferase | ATP + Pyridoxol <=> ADP + H+ + Pyridoxine phosphate | cytosol | 2.7.1.-, 2.7.1.35 | 1327988_._3_._peg_._511 | -
rxn01807_c: ATP:pyridoxal 5'-phosphotransferase | ATP + PM <=> ADP + H+ + Pyridoxamine phosphate | cytosol | 2.7.1.35 | 1327988_._3_._peg_._511 | -
rxn03445_c: O-Phospho-4-hydroxy-L-threonine:2-oxoglutarate aminotransferase | 2-Oxoglutarate + 4-(Phosphonooxy)-threonine <=> L-Glutamate + 2-Oxo-3-hydroxy-4-phosphobutanoate | cytosol | 2.6.1.52 | 1327988_._3_._peg_._185 | -
rxn05144_c: Pyridoxal 5-phosphate synthase | L-Glutamine + Glyceraldehyde3-phosphate + D-Ribulose5-phosphate => 3 H2O + Phosphate + Pyridoxal phosphate + L-Glutamate + H+ | cytosol | - | - | -